A KEGG organism pathway
Organism: Mycolicibacterium rufum (Prokaryotes > Bacteria > Actinomycetota > Mycolicibacterium) (part 1 of 9)
Genes are placed on KEGG's reference pathway by orthology. The organism may not use every step.

Reaction sequence 1
1) Acetyl-[acyl-carrier protein] + Malonyl-[acyl-carrier protein] <=> Acetoacetyl-[acp]. Acetyl-[acyl-carrier protein] + Malonyl-[acyl-carrier protein] <=> Acetoacetyl-[acp] + CO2 + Acyl-carrier protein (R04355, EC 2.3.1.179, 2.3.1.-). Catalysed by 3-oxoacyl-[acyl-carrier-protein] synthase II: MJO55_07100; fatty acid synthase, bacteria type: MJO55_18620.
2) Acetoacetyl-[acp] <=> (3R)-3-Hydroxybutanoyl-[acyl-carrier protein]. (3R)-3-Hydroxybutanoyl-[acyl-carrier protein] + NADP+ <=> Acetoacetyl-[acp] + NADPH + H+ (R04533, EC 1.1.1.100, 2.3.1.-). Catalysed by 3-oxoacyl-[acyl-carrier protein] reductase: MJO55_01235, MJO55_06795, fabG (MJO55_09020), MJO55_15085, MJO55_19110, MJO55_24055, fabG (MJO55_25405), MJO55_27190; fatty acid synthase, bacteria type: MJO55_18620.
3) (3R)-3-Hydroxybutanoyl-[acyl-carrier protein] <=> But-2-enoyl-[acyl-carrier protein]. (3R)-3-Hydroxybutanoyl-[acyl-carrier protein] <=> But-2-enoyl-[acyl-carrier protein] + H2O (R04428, EC 2.3.1.-). Catalysed by fatty acid synthase, bacteria type: MJO55_18620.
4) But-2-enoyl-[acyl-carrier protein] <=> Butyryl-[acp]. Butyryl-[acp] + NAD+ <=> But-2-enoyl-[acyl-carrier protein] + NADH + H+ (R04429, EC 2.3.1.-). Catalysed by fatty acid synthase, bacteria type: MJO55_18620.
5) Butyryl-[acp] + Malonyl-[acyl-carrier protein] <=> 3-Oxohexanoyl-[acp]. Butyryl-[acp] + Malonyl-[acyl-carrier protein] <=> 3-Oxohexanoyl-[acp] + CO2 + Acyl-carrier protein (R04952, EC 2.3.1.179, 2.3.1.-). Catalysed by 3-oxoacyl-[acyl-carrier-protein] synthase II: MJO55_07100; fatty acid synthase, bacteria type: MJO55_18620.
6) 3-Oxohexanoyl-[acp] <=> (3R)-3-Hydroxyhexanoyl-[acyl-carrier protein]. (3R)-3-Hydroxyhexanoyl-[acyl-carrier protein] + NADP+ <=> 3-Oxohexanoyl-[acp] + NADPH + H+ (R04953, EC 1.1.1.100, 2.3.1.-). Catalysed by 3-oxoacyl-[acyl-carrier protein] reductase: MJO55_01235, MJO55_06795, fabG, MJO55_15085, MJO55_19110, MJO55_24055, MJO55_27190; fatty acid synthase, bacteria type: MJO55_18620.
7) (3R)-3-Hydroxyhexanoyl-[acyl-carrier protein] <=> trans-Hex-2-enoyl-[acp]. (3R)-3-Hydroxyhexanoyl-[acyl-carrier protein] <=> trans-Hex-2-enoyl-[acp] + H2O (R04954, EC 2.3.1.-). Catalysed by fatty acid synthase, bacteria type: MJO55_18620.
8) trans-Hex-2-enoyl-[acp] <=> Hexanoyl-[acp]. Hexanoyl-[acp] + NAD+ <=> trans-Hex-2-enoyl-[acp] + NADH + H+ (R04955, EC 2.3.1.-). Catalysed by fatty acid synthase, bacteria type: MJO55_18620.
9) Hexanoyl-[acp] + Malonyl-[acyl-carrier protein] <=> 3-Oxooctanoyl-[acp]. Hexanoyl-[acp] + Malonyl-[acyl-carrier protein] <=> 3-Oxooctanoyl-[acp] + CO2 + Acyl-carrier protein (R04957, EC 2.3.1.179, 2.3.1.-). Catalysed by 3-oxoacyl-[acyl-carrier-protein] synthase II: MJO55_07100; fatty acid synthase, bacteria type: MJO55_18620.
10) 3-Oxooctanoyl-[acp] <=> (3R)-3-Hydroxyoctanoyl-[acyl-carrier protein]. (3R)-3-Hydroxyoctanoyl-[acyl-carrier protein] + NADP+ <=> 3-Oxooctanoyl-[acp] + NADPH + H+ (R04536, EC 1.1.1.100, 2.3.1.-). Catalysed by 3-oxoacyl-[acyl-carrier protein] reductase: MJO55_01235, MJO55_06795, fabG, MJO55_15085, MJO55_19110, MJO55_24055, MJO55_27190; fatty acid synthase, bacteria type: MJO55_18620.
11) (3R)-3-Hydroxyoctanoyl-[acyl-carrier protein] <=> trans-Oct-2-enoyl-[acp]. (3R)-3-Hydroxyoctanoyl-[acyl-carrier protein] <=> trans-Oct-2-enoyl-[acp] + H2O (R04537, EC 2.3.1.-). Catalysed by fatty acid synthase, bacteria type: MJO55_18620.
12) trans-Oct-2-enoyl-[acp] <=> Octanoyl-[acp]. Octanoyl-[acp] + NAD+ <=> trans-Oct-2-enoyl-[acp] + NADH + H+ (R04958, EC 2.3.1.-). Catalysed by fatty acid synthase, bacteria type: MJO55_18620.
13) Octanoyl-[acp] + Malonyl-[acyl-carrier protein] <=> 3-Oxodecanoyl-[acp]. Octanoyl-[acp] + Malonyl-[acyl-carrier protein] <=> 3-Oxodecanoyl-[acp] + CO2 + Acyl-carrier protein (R04960, EC 2.3.1.179, 2.3.1.-). Catalysed by 3-oxoacyl-[acyl-carrier-protein] synthase II: MJO55_07100; fatty acid synthase, bacteria type: MJO55_18620.
14) 3-Oxodecanoyl-[acp] <=> (3R)-3-Hydroxydecanoyl-[acyl-carrier protein]. (3R)-3-Hydroxydecanoyl-[acyl-carrier protein] + NADP+ <=> 3-Oxodecanoyl-[acp] + NADPH (R04534, EC 1.1.1.100, 2.3.1.-). Catalysed by 3-oxoacyl-[acyl-carrier protein] reductase: MJO55_01235, MJO55_06795, fabG, MJO55_15085, MJO55_19110, MJO55_24055, MJO55_27190; fatty acid synthase, bacteria type: MJO55_18620.
15) (3R)-3-Hydroxydecanoyl-[acyl-carrier protein] <=> trans-Dec-2-enoyl-[acp]. (3R)-3-Hydroxydecanoyl-[acyl-carrier protein] <=> trans-Dec-2-enoyl-[acp] + H2O (R04535, EC 2.3.1.-). Catalysed by fatty acid synthase, bacteria type: MJO55_18620.
16) trans-Dec-2-enoyl-[acp] <=> Decanoyl-[acp]. Decanoyl-[acp] + NAD+ <=> trans-Dec-2-enoyl-[acp] + NADH + H+ (R04961, EC 2.3.1.-). Catalysed by fatty acid synthase, bacteria type: MJO55_18620.
17) Decanoyl-[acp] + Malonyl-[acyl-carrier protein] <=> 3-Oxododecanoyl-[acp]. Decanoyl-[acp] + Malonyl-[acyl-carrier protein] <=> 3-Oxododecanoyl-[acp] + CO2 + Acyl-carrier protein (R04963, EC 2.3.1.179, 2.3.1.-). Catalysed by 3-oxoacyl-[acyl-carrier-protein] synthase II: MJO55_07100; fatty acid synthase, bacteria type: MJO55_18620.
18) 3-Oxododecanoyl-[acp] <=> (3R)-3-Hydroxydodecanoyl-[acyl-carrier protein]. (3R)-3-Hydroxydodecanoyl-[acyl-carrier protein] + NADP+ <=> 3-Oxododecanoyl-[acp] + NADPH + H+ (R04964, EC 1.1.1.100, 2.3.1.-). Catalysed by 3-oxoacyl-[acyl-carrier protein] reductase: MJO55_01235, MJO55_06795, fabG, MJO55_15085, MJO55_19110, MJO55_24055, MJO55_27190; fatty acid synthase, bacteria type: MJO55_18620.
19) (3R)-3-Hydroxydodecanoyl-[acyl-carrier protein] <=> trans-Dodec-2-enoyl-[acp]. (3R)-3-Hydroxydodecanoyl-[acyl-carrier protein] <=> trans-Dodec-2-enoyl-[acp] + H2O (R04965, EC 2.3.1.-). Catalysed by fatty acid synthase, bacteria type: MJO55_18620.
20) trans-Dodec-2-enoyl-[acp] <=> Dodecanoyl-[acyl-carrier protein]. Dodecanoyl-[acyl-carrier protein] + NAD+ <=> trans-Dodec-2-enoyl-[acp] + NADH + H+ (R04724, EC 2.3.1.-). Catalysed by fatty acid synthase, bacteria type: MJO55_18620.
21) Dodecanoyl-[acyl-carrier protein] + Malonyl-[acyl-carrier protein] <=> 3-Oxotetradecanoyl-[acp]. Dodecanoyl-[acyl-carrier protein] + Malonyl-[acyl-carrier protein] <=> 3-Oxotetradecanoyl-[acp] + CO2 + Acyl-carrier protein (R04726, EC 2.3.1.179, 2.3.1.-). Catalysed by 3-oxoacyl-[acyl-carrier-protein] synthase II: MJO55_07100; fatty acid synthase, bacteria type: MJO55_18620.
22) 3-Oxotetradecanoyl-[acp] <=> (3R)-3-Hydroxytetradecanoyl-[acyl-carrier protein]. (3R)-3-Hydroxytetradecanoyl-[acyl-carrier protein] + NADP+ <=> 3-Oxotetradecanoyl-[acp] + NADPH + H+ (R04566, EC 1.1.1.100, 2.3.1.-). Catalysed by 3-oxoacyl-[acyl-carrier protein] reductase: MJO55_01235, MJO55_06795, fabG, MJO55_15085, MJO55_19110, MJO55_24055, MJO55_27190; fatty acid synthase, bacteria type: MJO55_18620.
23) (3R)-3-Hydroxytetradecanoyl-[acyl-carrier protein] <=> trans-Tetradec-2-enoyl-[acp]. (3R)-3-Hydroxytetradecanoyl-[acyl-carrier protein] <=> trans-Tetradec-2-enoyl-[acp] + H2O (R04568, EC 2.3.1.-). Catalysed by fatty acid synthase, bacteria type: MJO55_18620.
24) trans-Tetradec-2-enoyl-[acp] <=> Tetradecanoyl-[acp]. Tetradecanoyl-[acp] + NAD+ <=> trans-Tetradec-2-enoyl-[acp] + NADH + H+ (R04966, EC 2.3.1.-). Catalysed by fatty acid synthase, bacteria type: MJO55_18620.
25) Tetradecanoyl-[acp] + Malonyl-[acyl-carrier protein] <=> 3-Oxohexadecanoyl-[acp]. Tetradecanoyl-[acp] + Malonyl-[acyl-carrier protein] <=> 3-Oxohexadecanoyl-[acp] + CO2 + Acyl-carrier protein (R04968, EC 2.3.1.179, 2.3.1.-). Catalysed by 3-oxoacyl-[acyl-carrier-protein] synthase II: MJO55_07100; fatty acid synthase, bacteria type: MJO55_18620.
26) 3-Oxohexadecanoyl-[acp] <=> (3R)-3-Hydroxypalmitoyl-[acyl-carrier protein]. (3R)-3-Hydroxypalmitoyl-[acyl-carrier protein] + NADP+ <=> 3-Oxohexadecanoyl-[acp] + NADPH + H+ (R04543, EC 1.1.1.100, 2.3.1.-). Catalysed by 3-oxoacyl-[acyl-carrier protein] reductase: MJO55_01235, MJO55_06795, fabG, MJO55_15085, MJO55_19110, MJO55_24055, MJO55_27190; fatty acid synthase, bacteria type: MJO55_18620.
27) (3R)-3-Hydroxypalmitoyl-[acyl-carrier protein] <=> trans-Hexadec-2-enoyl-[acp]. (3R)-3-Hydroxypalmitoyl-[acyl-carrier protein] <=> trans-Hexadec-2-enoyl-[acp] + H2O (R04544, EC 2.3.1.-). Catalysed by fatty acid synthase, bacteria type: MJO55_18620.
28) trans-Hexadec-2-enoyl-[acp] <=> Hexadecanoyl-[acp]. Hexadecanoyl-[acp] + NAD+ <=> trans-Hexadec-2-enoyl-[acp] + NADH + H+ (R04969, EC 2.3.1.-). Catalysed by fatty acid synthase, bacteria type: MJO55_18620.

Reaction sequence 2 (genes listed for only part of it)
1) Palmitoyl-CoA <=> trans-Hexadec-2-enoyl-CoA. Palmitoyl-CoA + FAD <=> trans-Hexadec-2-enoyl-CoA + FADH2 (R01279, EC 1.3.3.6, 1.3.8.7, 1.3.8.8). Catalysed by acyl-CoA oxidase: MJO55_17265; acyl-CoA dehydrogenase: MJO55_00480, MJO55_01315, MJO55_02730, MJO55_08505, MJO55_08570, MJO55_11515, MJO55_16035, MJO55_17825, MJO55_18975, MJO55_19000, MJO55_19020, MJO55_22125, MJO55_26355; long-chain-acyl-CoA dehydrogenase: MJO55_10965, MJO55_16055, MJO55_20735.
2) trans-Hexadec-2-enoyl-CoA <=> (S)-3-Hydroxyhexadecanoyl-CoA. (S)-3-Hydroxyhexadecanoyl-CoA <=> trans-Hexadec-2-enoyl-CoA + H2O (R04738, EC 4.2.1.17). Catalysed by enoyl-CoA hydratase: MJO55_09390, MJO55_12420, MJO55_18455, MJO55_21195; 3-hydroxyacyl-CoA dehydrogenase / enoyl-CoA hydratase / 3-hydroxybutyryl-CoA epimerase: MJO55_23020.
3) (S)-3-Hydroxyhexadecanoyl-CoA <=> 3-Oxopalmitoyl-CoA. (S)-3-Hydroxyhexadecanoyl-CoA + NAD+ <=> 3-Oxopalmitoyl-CoA + NADH + H+ (R04737, EC 1.1.1.35). Catalysed by 3-hydroxyacyl-CoA dehydrogenase / enoyl-CoA hydratase / 3-hydroxybutyryl-CoA epimerase: MJO55_23020.
4) 3-Oxopalmitoyl-CoA <=> Tetradecanoyl-CoA + Acetyl-CoA. Tetradecanoyl-CoA + Acetyl-CoA <=> CoA + 3-Oxopalmitoyl-CoA (R03991, EC 2.3.1.16). Catalysed by acetyl-CoA acyltransferase: MJO55_11805, MJO55_19005, MJO55_20745, MJO55_21255.
5) Tetradecanoyl-CoA <=> trans-Tetradec-2-enoyl-CoA. Tetradecanoyl-CoA + FAD <=> trans-Tetradec-2-enoyl-CoA + FADH2 (R03990, EC 1.3.3.6, 1.3.8.7, 1.3.8.8). Catalysed by acyl-CoA oxidase: MJO55_17265; acyl-CoA dehydrogenase: MJO55_00480, MJO55_01315, MJO55_02730, MJO55_08505, MJO55_08570, MJO55_11515, MJO55_16035, MJO55_17825, MJO55_18975, MJO55_19000, MJO55_19020, MJO55_22125, MJO55_26355; long-chain-acyl-CoA dehydrogenase: MJO55_10965, MJO55_16055, MJO55_20735.
6) trans-Tetradec-2-enoyl-CoA <=> (S)-3-Hydroxytetradecanoyl-CoA. (S)-3-Hydroxytetradecanoyl-CoA <=> trans-Tetradec-2-enoyl-CoA + H2O (R04740, EC 4.2.1.17). Catalysed by enoyl-CoA hydratase: MJO55_09390, MJO55_12420, MJO55_18455, MJO55_21195; 3-hydroxyacyl-CoA dehydrogenase / enoyl-CoA hydratase / 3-hydroxybutyryl-CoA epimerase: MJO55_23020.
7) (S)-3-Hydroxytetradecanoyl-CoA <=> 3-Oxotetradecanoyl-CoA. (S)-3-Hydroxytetradecanoyl-CoA + NAD+ <=> 3-Oxotetradecanoyl-CoA + NADH (R04739, EC 1.1.1.35). Catalysed by 3-hydroxyacyl-CoA dehydrogenase / enoyl-CoA hydratase / 3-hydroxybutyryl-CoA epimerase: MJO55_23020.
8) 3-Oxotetradecanoyl-CoA <=> Lauroyl-CoA + Acetyl-CoA. Lauroyl-CoA + Acetyl-CoA <=> CoA + 3-Oxotetradecanoyl-CoA (R03858, EC 2.3.1.16). Catalysed by acetyl-CoA acyltransferase: MJO55_11805, MJO55_19005, MJO55_20745, MJO55_21255.
9) Lauroyl-CoA <=> 2-trans-Dodecenoyl-CoA. Lauroyl-CoA + FAD <=> 2-trans-Dodecenoyl-CoA + FADH2 (R03857, EC 1.3.3.6, 1.3.8.7, 1.3.8.8). Catalysed by acyl-CoA oxidase: MJO55_17265; acyl-CoA dehydrogenase: MJO55_00480, MJO55_01315, MJO55_02730, MJO55_08505, MJO55_08570, MJO55_11515, MJO55_16035, MJO55_17825, MJO55_18975, MJO55_19000, MJO55_19020, MJO55_22125, MJO55_26355; long-chain-acyl-CoA dehydrogenase: MJO55_10965, MJO55_16055, MJO55_20735.
10) 2-trans-Dodecenoyl-CoA <=> (S)-3-Hydroxydodecanoyl-CoA. (S)-3-Hydroxydodecanoyl-CoA <=> 2-trans-Dodecenoyl-CoA + H2O (R04170, EC 4.2.1.17). Catalysed by enoyl-CoA hydratase: MJO55_09390, MJO55_12420, MJO55_18455, MJO55_21195; 3-hydroxyacyl-CoA dehydrogenase / enoyl-CoA hydratase / 3-hydroxybutyryl-CoA epimerase: MJO55_23020.
11) (S)-3-Hydroxydodecanoyl-CoA <=> 3-Oxododecanoyl-CoA. (S)-3-Hydroxydodecanoyl-CoA + NAD+ <=> 3-Oxododecanoyl-CoA + NADH + H+ (R04741, EC 1.1.1.35). Catalysed by 3-hydroxyacyl-CoA dehydrogenase / enoyl-CoA hydratase / 3-hydroxybutyryl-CoA epimerase: MJO55_23020.
12) 3-Oxododecanoyl-CoA <=> Decanoyl-CoA + Acetyl-CoA. Decanoyl-CoA + Acetyl-CoA <=> CoA + 3-Oxododecanoyl-CoA (R04742, EC 2.3.1.16). Catalysed by acetyl-CoA acyltransferase: MJO55_11805, MJO55_19005, MJO55_20745, MJO55_21255.
13) Decanoyl-CoA <=> trans-Dec-2-enoyl-CoA. Decanoyl-CoA + FAD <=> trans-Dec-2-enoyl-CoA + FADH2 (R04754, EC 1.3.3.6, 1.3.8.7, 1.3.8.8). Catalysed by acyl-CoA oxidase: MJO55_17265; acyl-CoA dehydrogenase: MJO55_00480, MJO55_01315, MJO55_02730, MJO55_08505, MJO55_08570, MJO55_11515, MJO55_16035, MJO55_17825, MJO55_18975, MJO55_19000, MJO55_19020, MJO55_22125, MJO55_26355; long-chain-acyl-CoA dehydrogenase: MJO55_10965, MJO55_16055, MJO55_20735.
14) trans-Dec-2-enoyl-CoA <=> (S)-Hydroxydecanoyl-CoA. (S)-Hydroxydecanoyl-CoA <=> trans-Dec-2-enoyl-CoA + H2O (R04744, EC 4.2.1.17). Catalysed by enoyl-CoA hydratase: MJO55_09390, MJO55_12420, MJO55_18455, MJO55_21195; 3-hydroxyacyl-CoA dehydrogenase / enoyl-CoA hydratase / 3-hydroxybutyryl-CoA epimerase: MJO55_23020.
15) (S)-Hydroxydecanoyl-CoA <=> 3-Oxodecanoyl-CoA. Reaction R04743. No gene is listed for this step.
16) 3-Oxodecanoyl-CoA <=> Octanoyl-CoA + Acetyl-CoA. Octanoyl-CoA + Acetyl-CoA <=> CoA + 3-Oxodecanoyl-CoA (R03778, EC 2.3.1.16). Catalysed by acetyl-CoA acyltransferase: MJO55_11805, MJO55_19005, MJO55_20745, MJO55_21255.
17) Octanoyl-CoA <=> trans-Oct-2-enoyl-CoA. Octanoyl-CoA + FAD <=> trans-Oct-2-enoyl-CoA + FADH2 (R03777, EC 1.3.3.6, 1.3.8.7, 1.3.8.8). Catalysed by acyl-CoA oxidase: MJO55_17265; acyl-CoA dehydrogenase: MJO55_00480, MJO55_01315, MJO55_02730, MJO55_08505, MJO55_08570, MJO55_11515, MJO55_16035, MJO55_17825, MJO55_18975, MJO55_19000, MJO55_19020, MJO55_22125, MJO55_26355; long-chain-acyl-CoA dehydrogenase: MJO55_10965, MJO55_16055, MJO55_20735.
18) trans-Oct-2-enoyl-CoA <=> (S)-3-Hydroxyoctanoyl-CoA. (S)-3-Hydroxyoctanoyl-CoA <=> trans-Oct-2-enoyl-CoA + H2O (R04746, EC 4.2.1.17). Catalysed by enoyl-CoA hydratase: MJO55_09390, MJO55_12420, MJO55_18455, MJO55_21195; 3-hydroxyacyl-CoA dehydrogenase / enoyl-CoA hydratase / 3-hydroxybutyryl-CoA epimerase: MJO55_23020.
19) (S)-3-Hydroxyoctanoyl-CoA <=> 3-Oxooctanoyl-CoA. (S)-3-Hydroxyoctanoyl-CoA + NAD+ <=> 3-Oxooctanoyl-CoA + NADH + H+ (R04745, EC 1.1.1.35). Catalysed by 3-hydroxyacyl-CoA dehydrogenase / enoyl-CoA hydratase / 3-hydroxybutyryl-CoA epimerase: MJO55_23020.
20) 3-Oxooctanoyl-CoA <=> Hexanoyl-CoA + Acetyl-CoA. Hexanoyl-CoA + Acetyl-CoA <=> CoA + 3-Oxooctanoyl-CoA (R04747, EC 2.3.1.16). Catalysed by acetyl-CoA acyltransferase: MJO55_11805, MJO55_19005, MJO55_20745, MJO55_21255.
21) Hexanoyl-CoA <=> trans-Hex-2-enoyl-CoA. Hexanoyl-CoA + FAD <=> trans-Hex-2-enoyl-CoA + FADH2 (R04751, EC 1.3.3.6, 1.3.8.7, 1.3.8.8). Catalysed by acyl-CoA oxidase: MJO55_17265; acyl-CoA dehydrogenase: MJO55_00480, MJO55_01315, MJO55_02730, MJO55_08505, MJO55_08570, MJO55_11515, MJO55_16035, MJO55_17825, MJO55_18975, MJO55_19000, MJO55_19020, MJO55_22125, MJO55_26355; long-chain-acyl-CoA dehydrogenase: MJO55_10965, MJO55_16055, MJO55_20735.
22) trans-Hex-2-enoyl-CoA <=> (S)-Hydroxyhexanoyl-CoA. (S)-Hydroxyhexanoyl-CoA <=> trans-Hex-2-enoyl-CoA + H2O (R04749, EC 4.2.1.17). Catalysed by enoyl-CoA hydratase: MJO55_09390, MJO55_12420, MJO55_18455, MJO55_21195; 3-hydroxyacyl-CoA dehydrogenase / enoyl-CoA hydratase / 3-hydroxybutyryl-CoA epimerase: MJO55_23020.
23) (S)-Hydroxyhexanoyl-CoA <=> 3-Oxohexanoyl-CoA. (S)-Hydroxyhexanoyl-CoA + NAD+ <=> 3-Oxohexanoyl-CoA + NADH + H+ (R04748, EC 1.1.1.35). Catalysed by 3-hydroxyacyl-CoA dehydrogenase / enoyl-CoA hydratase / 3-hydroxybutyryl-CoA epimerase: MJO55_23020.
24) 3-Oxohexanoyl-CoA <=> Butanoyl-CoA + Acetyl-CoA. Acetyl-CoA + Butanoyl-CoA <=> CoA + 3-Oxohexanoyl-CoA (R01177, EC 2.3.1.16, 2.3.1.9). Catalysed by acetyl-CoA C-acetyltransferase: MJO55_01240, MJO55_07715, MJO55_09025, MJO55_09040, MJO55_14245, MJO55_16235, MJO55_18785, MJO55_19540, MJO55_21175, MJO55_22210, MJO55_22455, MJO55_23025, MJO55_23840, MJO55_23980, MJO55_24045; acetyl-CoA acyltransferase: MJO55_11805, MJO55_19005, MJO55_20745, MJO55_21255.
25) Butanoyl-CoA <=> Crotonoyl-CoA. Butanoyl-CoA + FAD <=> FADH2 + Crotonoyl-CoA (R01175, EC 1.3.3.6, 1.3.8.7). Catalysed by acyl-CoA oxidase: MJO55_17265; acyl-CoA dehydrogenase: MJO55_00480, MJO55_01315, MJO55_02730, MJO55_08505, MJO55_08570, MJO55_11515, MJO55_16035, MJO55_17825, MJO55_18975, MJO55_19000, MJO55_19020, MJO55_22125, MJO55_26355.
26) Crotonoyl-CoA <=> (S)-3-Hydroxybutanoyl-CoA. (S)-3-Hydroxybutanoyl-CoA <=> Crotonoyl-CoA + H2O (R03026, EC 4.2.1.17). Catalysed by enoyl-CoA hydratase: MJO55_09390, MJO55_12420, MJO55_18455, MJO55_21195; 3-hydroxyacyl-CoA dehydrogenase / enoyl-CoA hydratase / 3-hydroxybutyryl-CoA epimerase: MJO55_23020.
27) (S)-3-Hydroxybutanoyl-CoA <=> Acetoacetyl-CoA. (S)-3-Hydroxybutanoyl-CoA + NAD+ <=> Acetoacetyl-CoA + NADH + H+ (R01975, EC 1.1.1.35). Catalysed by 3-hydroxyacyl-CoA dehydrogenase / enoyl-CoA hydratase / 3-hydroxybutyryl-CoA epimerase: MJO55_23020.
28) Acetoacetyl-CoA <=> Acetyl-CoA. 2 Acetyl-CoA <=> CoA + Acetoacetyl-CoA (R00238, EC 2.3.1.16, 2.3.1.9). Catalysed by acetyl-CoA C-acetyltransferase: MJO55_01240, MJO55_07715, MJO55_09025, MJO55_09040, MJO55_14245, MJO55_16235, MJO55_18785, MJO55_19540, MJO55_21175, MJO55_22210, MJO55_22455, MJO55_23025, MJO55_23840, MJO55_23980, MJO55_24045; acetyl-CoA acyltransferase: MJO55_11805, MJO55_19005, MJO55_20745, MJO55_21255.

Reaction sequence 3
1) Acetyl-CoA + Oxaloacetate <=> Citrate. Citrate + CoA <=> Acetyl-CoA + H2O + Oxaloacetate (R00351, EC 2.3.3.1). Catalysed by citrate synthase: MJO55_22825, MJO55_22845.
2) Citrate <=> Isocitrate. Citrate <=> cis-Aconitate + H2O (R01325, EC 4.2.1.3). Catalysed by aconitate hydratase: MJO55_12440. Then: Isocitrate <=> cis-Aconitate + H2O (R01900, EC 4.2.1.3). Catalysed by aconitate hydratase: MJO55_12440. Alternatively: Citrate <=> Isocitrate (R01324, EC 4.2.1.3). Catalysed by aconitate hydratase: MJO55_12440.
3) Isocitrate <=> 2-Oxoglutarate. Isocitrate + NADP+ <=> Oxalosuccinate + NADPH + H+ (R01899, EC 1.1.1.42). Catalysed by isocitrate dehydrogenase: MJO55_13585. Then: Oxalosuccinate <=> 2-Oxoglutarate + CO2 (R00268, EC 1.1.1.42). Catalysed by isocitrate dehydrogenase: MJO55_13585. Alternatively: Isocitrate + NADP+ <=> 2-Oxoglutarate + CO2 + NADPH + H+ (R00267, EC 1.1.1.42). Catalysed by isocitrate dehydrogenase: MJO55_13585.
4) 2-Oxoglutarate + Enzyme N6-(lipoyl)lysine => [Dihydrolipoyllysine-residue succinyltransferase] S-succinyldihydrolipoyllysine. 2-Oxoglutarate + Thiamin diphosphate <=> 3-Carboxy-1-hydroxypropyl-ThPP + CO2 (R00621, EC 1.2.4.2). Catalysed by multifunctional 2-oxoglutarate metabolism enzyme: MJO55_20145. Then: 3-Carboxy-1-hydroxypropyl-ThPP + Enzyme N6-(lipoyl)lysine <=> [Dihydrolipoyllysine-residue succinyltransferase] S-succinyldihydrolipoyllysine + Thiamin diphosphate (R03316, EC 1.2.4.2). Catalysed by multifunctional 2-oxoglutarate metabolism enzyme: MJO55_20145. Alternatively: 2-Oxoglutarate + Enzyme N6-(lipoyl)lysine <=> [Dihydrolipoyllysine-residue succinyltransferase] S-succinyldihydrolipoyllysine + CO2 (R01700, EC 1.2.4.2). Catalysed by multifunctional 2-oxoglutarate metabolism enzyme: MJO55_20145.
5) [Dihydrolipoyllysine-residue succinyltransferase] S-succinyldihydrolipoyllysine => Succinyl-CoA + Enzyme N6-(dihydrolipoyl)lysine. Succinyl-CoA + Enzyme N6-(dihydrolipoyl)lysine <=> CoA + [Dihydrolipoyllysine-residue succinyltransferase] S-succinyldihydrolipoyllysine (R02570, EC 2.3.1.61). Catalysed by multifunctional 2-oxoglutarate metabolism enzyme: MJO55_20145.
6) Enzyme N6-(dihydrolipoyl)lysine <=> Enzyme N6-(lipoyl)lysine. Enzyme N6-(dihydrolipoyl)lysine + NAD+ <=> Enzyme N6-(lipoyl)lysine + NADH + H+ (R07618, EC 1.8.1.4). Catalysed by dihydrolipoyl dehydrogenase: lpdA (MJO55_03160).
  Alternative to steps 4-5: 2-Oxoglutarate <=> Succinyl-CoA. 2 Reduced ferredoxin + Succinyl-CoA + CO2 + 2 H+ <=> 2 Oxidized ferredoxin + 2-Oxoglutarate + CoA (R01197, EC 1.2.7.11, 1.2.7.3). Catalysed by 2-oxoglutarate/2-oxoacid ferredoxin oxidoreductase subunit alpha: MJO55_18040; 2-oxoglutarate/2-oxoacid ferredoxin oxidoreductase subunit beta: MJO55_18035.
7) Succinyl-CoA <=> Succinate. ATP + Succinate + CoA <=> ADP + Orthophosphate + Succinyl-CoA (R00405, EC 6.2.1.5). Catalysed by succinyl-CoA synthetase alpha subunit: sucD (MJO55_22220); succinyl-CoA synthetase beta subunit: sucC (MJO55_22225).
8) Succinate <=> Fumarate. Quinone + Succinate <=> Hydroquinone + Fumarate (R02164, EC 1.3.5.1). Catalysed by succinate dehydrogenase flavoprotein subunit: MJO55_01330, sdhA (MJO55_06625); succinate dehydrogenase iron-sulfur subunit: MJO55_01325, MJO55_06620; succinate dehydrogenase cytochrome b subunit: sdhC (MJO55_06635); succinate dehydrogenase membrane anchor subunit: MJO55_06630.
9) Fumarate <=> (S)-Malate. (S)-Malate <=> Fumarate + H2O (R01082, EC 4.2.1.2). Catalysed by fumarate hydratase, class II: MJO55_21035.
10) (S)-Malate <=> Oxaloacetate. (S)-Malate + NAD+ <=> Oxaloacetate + NADH + H+ (R00342, EC 1.1.1.37). Catalysed by malate dehydrogenase: MJO55_14250. Alternatively: (S)-Malate + Quinone <=> Oxaloacetate + Hydroquinone (R00361, EC 1.1.5.4). Catalysed by malate dehydrogenase (quinone): mqo (MJO55_10350).

Reaction sequence 4 (genes listed for only part of it)
1) GTP <=> Formamidopyrimidine nucleoside triphosphate. GTP + H2O <=> Formamidopyrimidine nucleoside triphosphate (R00428, EC 3.5.4.16). Catalysed by GTP cyclohydrolase IA: folE (MJO55_24550).
2) Formamidopyrimidine nucleoside triphosphate <=> 2,5-Diaminopyrimidine nucleoside triphosphate. Formamidopyrimidine nucleoside triphosphate + H2O <=> 2,5-Diaminopyrimidine nucleoside triphosphate + Formate (R05046, EC 3.5.4.16). Catalysed by GTP cyclohydrolase IA: folE.
3) 2,5-Diaminopyrimidine nucleoside triphosphate <=> 2,5-Diamino-6-(5'-triphosphoryl-3',4'-trihydroxy-2'-oxopentyl)-amino-4-oxopyrimidine (R05048, EC 3.5.4.16). Catalysed by GTP cyclohydrolase IA: folE.
4) 2,5-Diamino-6-(5'-triphosphoryl-3',4'-trihydroxy-2'-oxopentyl)-amino-4-oxopyrimidine <=> 7,8-Dihydroneopterin 3'-triphosphate. 7,8-Dihydroneopterin 3'-triphosphate + H2O <=> 2,5-Diamino-6-(5'-triphosphoryl-3',4'-trihydroxy-2'-oxopentyl)-amino-4-oxopyrimidine (R04639, EC 3.5.4.16). Catalysed by GTP cyclohydrolase IA: folE.
5) 7,8-Dihydroneopterin 3'-triphosphate <=> Dihydroneopterin phosphate. Reaction R04638. No gene is listed for this step.
6) Dihydroneopterin phosphate <=> 7,8-Dihydroneopterin. Reaction R04621. No gene is listed for this step.
  Alternative to steps 5-6: 7,8-Dihydroneopterin 3'-triphosphate <=> 7,8-Dihydroneopterin. 7,8-Dihydroneopterin 3'-triphosphate + 3 H2O <=> 7,8-Dihydroneopterin + 3 Orthophosphate (R04620, EC 3.1.3.1). Catalysed by alkaline phosphatase D: MJO55_04105.
7) 7,8-Dihydroneopterin <=> 6-(Hydroxymethyl)-7,8-dihydropterin. 7,8-Dihydroneopterin <=> Glycolaldehyde + 6-(Hydroxymethyl)-7,8-dihydropterin (R03504, EC 4.1.2.25). Catalysed by 7,8-dihydroneopterin aldolase/epimerase/oxygenase: folB (MJO55_24540).
8) 6-(Hydroxymethyl)-7,8-dihydropterin <=> 6-Hydroxymethyl-7,8-dihydropterin diphosphate. ATP + 6-(Hydroxymethyl)-7,8-dihydropterin <=> AMP + 6-Hydroxymethyl-7,8-dihydropterin diphosphate (R03503, EC 2.7.6.3). Catalysed by 2-amino-4-hydroxy-6-hydroxymethyldihydropteridine diphosphokinase: folK (MJO55_24535).
9) From the product of step 7: 6-(Hydroxymethyl)-7,8-dihydropterin <=> Dihydropteroate. 6-(Hydroxymethyl)-7,8-dihydropterin + 4-Aminobenzoate <=> Dihydropteroate + H2O (R03066, EC 2.5.1.15). Catalysed by dihydropteroate synthase: folP (MJO55_20310), folP (MJO55_24545).
10) From the product of step 8: 6-Hydroxymethyl-7,8-dihydropterin diphosphate <=> Dihydropteroate. 6-Hydroxymethyl-7,8-dihydropterin diphosphate + 4-Aminobenzoate <=> Diphosphate + Dihydropteroate (R03067, EC 2.5.1.15). Catalysed by dihydropteroate synthase: folP.
11) Dihydropteroate <=> Dihydrofolate. ATP + Dihydropteroate + L-Glutamate <=> ADP + Orthophosphate + Dihydrofolate (R02237, EC 6.3.2.12, 6.3.2.17). Catalysed by dihydrofolate synthase / folylpolyglutamate synthase: MJO55_17985.
12) Dihydrofolate <=> Tetrahydrofolate. Tetrahydrofolate + NAD+ <=> Dihydrofolate + NADH + H+ (R00936, EC 1.5.1.3). Catalysed by dihydrofolate reductase: MJO55_10670. Alternatively: Tetrahydrofolate + NADP+ <=> Dihydrofolate + NADPH + H+ (R00939, EC 1.5.1.3). Catalysed by dihydrofolate reductase: MJO55_10670.

Reaction sequence 5
1) 5-Phospho-alpha-D-ribose 1-diphosphate + L-Glutamine <=> 5-Phosphoribosylamine. 5-Phosphoribosylamine + Diphosphate + L-Glutamate <=> L-Glutamine + 5-Phospho-alpha-D-ribose 1-diphosphate + H2O (R01072, EC 2.4.2.14). Catalysed by amidophosphoribosyltransferase: purF (MJO55_23285).
2) 5-Phosphoribosylamine <=> 5'-Phosphoribosylglycinamide. ATP + 5-Phosphoribosylamine + Glycine <=> ADP + Orthophosphate + 5'-Phosphoribosylglycinamide (R04144, EC 6.3.4.13). Catalysed by phosphoribosylamine---glycine ligase: purD (MJO55_23465).
3) 5'-Phosphoribosylglycinamide <=> 5'-Phosphoribosyl-N-formylglycinamide. 10-Formyltetrahydrofolate + 5'-Phosphoribosylglycinamide <=> Tetrahydrofolate + 5'-Phosphoribosyl-N-formylglycinamide (R04325, EC 2.1.2.2). Catalysed by phosphoribosylglycinamide formyltransferase 1: purN (MJO55_22175). Alternatively: Formate + ATP + 5'-Phosphoribosylglycinamide <=> ADP + Orthophosphate + 5'-Phosphoribosyl-N-formylglycinamide (R06974, EC 6.3.1.21). Catalysed by phosphoribosylglycinamide formyltransferase 2: purT (MJO55_02460).
4) 5'-Phosphoribosyl-N-formylglycinamide <=> 2-(Formamido)-N1-(5'-phosphoribosyl)acetamidine. ATP + 5'-Phosphoribosyl-N-formylglycinamide + L-Glutamine + H2O <=> ADP + Orthophosphate + 2-(Formamido)-N1-(5'-phosphoribosyl)acetamidine + L-Glutamate (R04463, EC 6.3.5.3). Catalysed by phosphoribosylformylglycinamidine synthase subunit PurS: purS (MJO55_23350); phosphoribosylformylglycinamidine synthase subunit PurQ / glutaminase: purQ (MJO55_23345); phosphoribosylformylglycinamidine synthase subunit PurL: purL (MJO55_23310).
5) 2-(Formamido)-N1-(5'-phosphoribosyl)acetamidine <=> Aminoimidazole ribotide. ATP + 2-(Formamido)-N1-(5'-phosphoribosyl)acetamidine <=> ADP + Orthophosphate + Aminoimidazole ribotide (R04208, EC 6.3.3.1). Catalysed by phosphoribosylformylglycinamidine cyclo-ligase: purM (MJO55_23265).
6) Aminoimidazole ribotide <=> 5-Carboxyamino-1-(5-phospho-D-ribosyl)imidazole. ATP + Aminoimidazole ribotide + HCO3- <=> ADP + Orthophosphate + 5-Carboxyamino-1-(5-phospho-D-ribosyl)imidazole (R07404, EC 6.3.4.18). Catalysed by 5-(carboxyamino)imidazole ribonucleotide synthase: MJO55_07380.
7) 5-Carboxyamino-1-(5-phospho-D-ribosyl)imidazole <=> 1-(5-Phospho-D-ribosyl)-5-amino-4-imidazolecarboxylate (R07405, EC 5.4.99.18). Catalysed by 5-(carboxyamino)imidazole ribonucleotide mutase: purE (MJO55_07400).
8) 1-(5-Phospho-D-ribosyl)-5-amino-4-imidazolecarboxylate <=> 1-(5'-Phosphoribosyl)-5-amino-4-(N-succinocarboxamide)-imidazole. ATP + 1-(5-Phospho-D-ribosyl)-5-amino-4-imidazolecarboxylate + L-Aspartate <=> ADP + Orthophosphate + 1-(5'-Phosphoribosyl)-5-amino-4-(N-succinocarboxamide)-imidazole (R04591, EC 6.3.2.6). Catalysed by phosphoribosylaminoimidazole-succinocarboxamide synthase: MJO55_23415.
9) 1-(5'-Phosphoribosyl)-5-amino-4-(N-succinocarboxamide)-imidazole <=> 1-(5'-Phosphoribosyl)-5-amino-4-imidazolecarboxamide. 1-(5'-Phosphoribosyl)-5-amino-4-(N-succinocarboxamide)-imidazole <=> Fumarate + 1-(5'-Phosphoribosyl)-5-amino-4-imidazolecarboxamide (R04559, EC 4.3.2.2). Catalysed by adenylosuccinate lyase: purB (MJO55_23435).
10) 1-(5'-Phosphoribosyl)-5-amino-4-imidazolecarboxamide <=> 1-(5'-Phosphoribosyl)-5-formamido-4-imidazolecarboxamide. 10-Formyltetrahydrofolate + 1-(5'-Phosphoribosyl)-5-amino-4-imidazolecarboxamide <=> Tetrahydrofolate + 1-(5'-Phosphoribosyl)-5-formamido-4-imidazolecarboxamide (R04560, EC 2.1.2.3). Catalysed by phosphoribosylaminoimidazolecarboxamide formyltransferase / IMP cyclohydrolase: purH (MJO55_22170).
11) 1-(5'-Phosphoribosyl)-5-formamido-4-imidazolecarboxamide <=> IMP. IMP + H2O <=> 1-(5'-Phosphoribosyl)-5-formamido-4-imidazolecarboxamide (R01127, EC 3.5.4.10). Catalysed by phosphoribosylaminoimidazolecarboxamide formyltransferase / IMP cyclohydrolase: purH.

Reaction sequence 6
1) beta-D-Glucose 6-phosphate <=> D-Glucono-1,5-lactone 6-phosphate. beta-D-Glucose 6-phosphate + NADP+ <=> D-Glucono-1,5-lactone 6-phosphate + NADPH + H+ (R02736, EC 1.1.1.363, 1.1.1.49). Catalysed by glucose-6-phosphate 1-dehydrogenase: zwf (MJO55_02235), zwf (MJO55_12315). Alternatively: beta-D-Glucose 6-phosphate + NAD+ <=> D-Glucono-1,5-lactone 6-phosphate + NADH + H+ (R10907, EC 1.1.1.363). Catalysed by glucose-6-phosphate 1-dehydrogenase: zwf.
2) D-Glucono-1,5-lactone 6-phosphate <=> 6-Phospho-D-gluconate. D-Glucono-1,5-lactone 6-phosphate + H2O <=> 6-Phospho-D-gluconate (R02035, EC 3.1.1.31). Catalysed by 6-phosphogluconolactonase: pgl (MJO55_12305).
3) 6-Phospho-D-gluconate <=> D-Ribulose 5-phosphate. 6-Phospho-D-gluconate + NADP+ <=> D-Ribulose 5-phosphate + CO2 + NADPH + H+ (R01528, EC 1.1.1.44). Catalysed by 6-phosphogluconate dehydrogenase: gnd (MJO55_00015), gndA (MJO55_14140). Alternatively: 6-Phospho-D-gluconate + NAD+ <=> D-Ribulose 5-phosphate + CO2 + NADH + H+ (R10221, EC 1.1.1.343). Catalysed by 6-phosphogluconate dehydrogenase: gnd, gndA.
4) D-Ribulose 5-phosphate <=> D-Xylulose 5-phosphate (R01529, EC 5.1.3.1). Catalysed by ribulose-phosphate 3-epimerase: rpe (MJO55_12145).
5) From the product of step 3: D-Ribulose 5-phosphate <=> D-Ribose 5-phosphate. D-Ribose 5-phosphate <=> D-Ribulose 5-phosphate (R01056, EC 5.3.1.6). Catalysed by ribose 5-phosphate isomerase B: MJO55_15410, MJO55_18265.
6) D-Ribose 5-phosphate + D-Xylulose 5-phosphate <=> Sedoheptulose 7-phosphate + D-Glyceraldehyde 3-phosphate. Sedoheptulose 7-phosphate + D-Glyceraldehyde 3-phosphate <=> D-Ribose 5-phosphate + D-Xylulose 5-phosphate (R01641, EC 2.2.1.1). Catalysed by transketolase: tkt (MJO55_12325).

This pathway is Metabolic pathways - Mycolicibacterium rufum.
KEGG pathway mrf01100
Class: Pathway map
